Clostridium difficile R20291 (csbl/Jenior_CdifficileGENRE_2021): Alanine, aspartate and glutamate metabolism
Organism: Clostridioides difficile R20291
18 reactions and 26 genes.
The model file names no subsystems; reactions are grouped by the subsystem or pathway that their identifiers have in BiGG, VMH, KEGG or MetaCyc, so a group may be only a fragment of its pathway.

1. N-Acetyl-L-aspartate amidohydrolase, EC 3.5.1.15
   H2O + N-Acetyl-L-aspartate <-> Acetate + L-Aspartate  (cytosol)
   Genes: 645463.3.peg.1323

2. L-aspartate:L-glutamine amido-ligase (AMP-forming), EC 6.3.5.4
   H2O + ATP + L-Aspartate + L-Glutamine -> PPi + AMP + L-Glutamate + 2 H+ + L-Asparagine  (cytosol)
   Genes: 645463.3.peg.386

3. L-glutamine:D-fructose-6-phosphate isomerase (deaminating), EC 2.6.1.16
   L-Glutamine + D-fructose-6-phosphate <-> L-Glutamate + D-Glucosamine phosphate  (cytosol)
   Genes: 645463.3.peg.1257

4. L-Glutamate:NAD+ oxidoreductase (deaminating), EC 1.4.1.2, 1.4.1.3, 1.4.1.4
   H2O + NAD + L-Glutamate <-> NADH + NH3 + 2-Oxoglutarate + H+  (cytosol)
   Genes: 645463.3.peg.194

5. L-Aspartate:2-oxoglutarate aminotransferase, EC 2.6.1.1
   2-Oxoglutarate + L-Aspartate <-> L-Glutamate + Oxaloacetate  (cytosol)
   Genes: 645463.3.peg.994 or 645463.3.peg.119 or 645463.3.peg.1330 or 645463.3.peg.2302 or 645463.3.peg.2334 or 645463.3.peg.2419 or 645463.3.peg.2535 or 645463.3.peg.2880 or 645463.3.peg.3392 or 645463.3.peg.3462

6. L-Glutamate:ammonia ligase (ADP-forming), EC 6.3.1.2
   ATP + NH3 + L-Glutamate -> ADP + Phosphate + L-Glutamine + H+  (cytosol)
   Genes: 645463.3.peg.1262

7. L-Glutamine amidohydrolase, EC 3.5.1.2, 3.5.1.38, 6.3.5.4
   H2O + L-Glutamine -> NH3 + L-Glutamate  (cytosol)
   Genes: 645463.3.peg.515

8. L-glutamate 1-carboxy-lyase (4-aminobutanoate-forming), EC 4.1.1.15
   L-Glutamate + H+ -> CO2 + GABA  (cytosol)
   Genes: 645463.3.peg.878

9. L-Glutamate:NADP+ oxidoreductase (transaminating), EC 1.4.1.13
   NADP + 2 L-Glutamate <-> NADPH + 2-Oxoglutarate + L-Glutamine + H+  (cytosol)
   Genes: 645463.3.peg.817

10. (S)-1-pyrroline-5-carboxylate:NADP+ oxidoreductase, EC 1.5.1.12
   2 H2O + NADP + 1-Pyrroline-5-carboxylate <-> NADPH + L-Glutamate + H+  (cytosol)
   Genes: 645463.3.peg.1423

11. L-Asparagine amidohydrolase, EC 3.5.1.1, 3.5.1.38
   H2O + L-Asparagine -> NH3 + L-Aspartate  (cytosol)
   Genes: 645463.3.peg.2567

12. L-Aspartate:ammonia ligase (AMP-forming), EC 6.3.1.1, 6.3.5.4
   ATP + NH3 + L-Aspartate -> PPi + AMP + 2 H+ + L-Asparagine  (cytosol)
   Genes: 645463.3.peg.2743

13. L-Citrulline:L-aspartate ligase (AMP-forming), EC 6.3.4.5
   ATP + L-Aspartate + Citrulline -> PPi + AMP + 2 H+ + L-Argininosuccinate  (cytosol)
   Genes: 645463.3.peg.1792

14. 2-(Nomega-L-arginino)succinate arginine-lyase (fumarate-forming), EC 4.3.2.1
   L-Argininosuccinate <-> L-Arginine + Fumarate  (cytosol)
   Genes: 645463.3.peg.2551

15. N-Carbamoyl-L-aspartate amidohydrolase, EC 3.5.1.7
   H2O + 2 H+ + N-Carbamoyl-L-aspartate <-> CO2 + NH3 + L-Aspartate  (cytosol)

16. aspartate racemase, EC 5.1.1.13
   L-Aspartate <-> D-Aspartate  (cytosol)
   Genes: 645463.3.peg.2303 or 645463.3.peg.2078

17. L-Alanine:glyoxylate aminotransferase, EC 2.6.1.44
   L-Alanine + Glyoxalate <-> Pyruvate + Glycine  (cytosol)
   Genes: 645463.3.peg.909

18. Alanine transaminase
   H2O + L-Alanine <-> NH3 + Pyruvate + H+  (cytosol)
   Genes: 645463.3.peg.2419

Genes: 645463.3.peg.386, 645463.3.peg.2551, 645463.3.peg.1323, 645463.3.peg.2743, 645463.3.peg.909, 645463.3.peg.1257, 645463.3.peg.194, 645463.3.peg.1262, 645463.3.peg.515, 645463.3.peg.994, 645463.3.peg.119, 645463.3.peg.1330, 645463.3.peg.2302, 645463.3.peg.2334, 645463.3.peg.2419, 645463.3.peg.2535, 645463.3.peg.2880, 645463.3.peg.3392, 645463.3.peg.3462, 645463.3.peg.878, 645463.3.peg.1792, 645463.3.peg.817, 645463.3.peg.2567, 645463.3.peg.2303, 645463.3.peg.2078, 645463.3.peg.1423